One subsystem of 2702.168 (emmamglass/bacterialvaginosis_interactions), a genome-scale metabolic model of Gardnerella vaginalis: 6 reactions and 8 genes.
The model file names no subsystems; reactions are grouped by the subsystem or pathway that their identifiers have in BiGG, VMH, KEGG or MetaCyc, so a group may be only a fragment of its pathway.
The model names genes by KEGG entries, such as gvg:HMPREF0421_20174. These are probably homologs, not this organism's own genes.

- ATP + D-Glucose <-> ADP + H+ + D-glucose-6-phosphate in the cytosol. Hexokinase (EC 2.7.1.1, 2.7.1.2), encoded by gvg:HMPREF0421_20174 or gvg:HMPREF0421_20897 or pmo:Pmob_0855.
- TTP + Glucose-1-phosphate <-> PPi + dTDPglucose in the cytosol. Dttp:Alpha-D-Glucose-1-Phosphate Thymidylyltransferase (EC 2.7.7.24), encoded by gvg:HMPREF0421_20399.
- dTDPglucose -> dTDP-4-oxo-6-deoxy-D-glucose + H2O in the cytosol. Dtdp-Glucose 4,6-Dehydratase (EC 4.2.1.46), encoded by gvh:HMPREF9231_1155.
- dTDP-4-oxo-6-deoxy-D-glucose <-> dTDP-4-oxo-L-rhamnose in the cytosol. dTDP-4-dehydro-6-deoxy-D-glucose 3,5-epimerase (EC 5.1.3.13), encoded by mhos:CXR34_13810.
- 6-O-phosphonato-alpha-D-glucopyranose -> Inositol 3-phosphate in the cytosol. 1D-myo-inositol-3-phosphate lyase (isomerizing) (EC 5.5.1.4), encoded by gvg:HMPREF0421_20264.
- Inositol 3-phosphate + H2O -> Phosphate + L-Inositol in the cytosol. Myo-Inositol-1(Or 4)-Monophosphatase (EC 3.1.3.25), encoded by gvg:HMPREF0421_20796.

Genes: gvg:HMPREF0421_20174, gvg:HMPREF0421_20897, pmo:Pmob_0855, gvg:HMPREF0421_20399, gvg:HMPREF0421_20796, gvh:HMPREF9231_1155, gvg:HMPREF0421_20264, mhos:CXR34_13810

Subsystem: Streptomycin biosynthesis